One subsystem of AGORA2 Roseburia intestinalis L1 82, a genome-scale metabolic model of Roseburia intestinalis L1 82, version 2.01: 3 reactions and 6 genes.

1. lacaldehyde reductase (S-propane-1,2-diol forming), EC 1.1.1.77
   H+ + (S)-lactaldehyde + NADH <-> (S)-propane-1,2-diol + NAD+  (cytosol)
   Genes: 536231.5.peg.2665
   Rhea 15936; KEGG R02258; MetaNetX MNXR95714

2. Phosphoglycolate Phosphatase, EC 3.1.3.18
   2-phosphonatoglycolate(3-) + H2O -> glycolate + phosphate  (cytosol)
   Genes: 536231.5.peg.2054 or 536231.5.peg.2544
   MetaNetX MNXR4193

3. L(+)-tartrate dehydratase, EC 4.2.1.32
   L-tartrate -> H2O + Oxaloacetate  (cytosol)
   Genes: (536231.5.peg.1175 and 536231.5.peg.1176) or 536231.5.peg.2323
   MetaNetX MNXR8544

Subsystem: Glyoxylate and dicarboxylate metabolism